Path2Models BMID000000142690: Chloroalkane and chloroalkene degradation
Organism: Bacillus amyloliquefaciens subsp. plantarum AS43.3
3 reactions and 4 genes.
The model assigns no subsystems; reactions are grouped by the KEGG pathway of their KEGG reaction, so a group may be only a fragment of its pathway. Arrows are two-way because the pipeline did not curate directions.

1. trans-3-Chloro-2-propene-1-ol:NAD+ oxidoreductase, EC 1.1.1.1
   H(+) + NADH(2-) + trans-3-Chloroallyl aldehyde <-> 3-chloroprop-2-en-1-ol + NAD(+)  (intracellular)
   Genes: B938_01540 or B938_02700 or B938_09025

2. cis-3-chloro-2-propene-1-ol:NAD+ oxidoreductase, EC 1.1.1.1
   H(+) + NADH(2-) + cis-3-Chloroallyl aldehyde <-> cis-3-chloroprop-2-en-1-ol + NAD(+)  (intracellular)
   Genes: B938_01540 or B938_02700 or B938_09025

3. Chloroacetic acid halidohydrolase, EC 3.8.1.10, 3.8.1.2, 3.8.1.3, 3.8.1.9
   H(+) + glycolate + Cl(-) <-> chloroacetate + H2O  (intracellular)
   Genes: B938_00985